One subsystem of AGORA2 Escherichia coli 2749250, a genome-scale metabolic model of Escherichia coli 2749250, version 2.01: 6 reactions and 2 genes.

1. 7-alpha-hydroxysteroid dehydrogenase
   Cholate + NAD+ ⇌ 3alpha,12alpha-Dihydroxy-7-oxo-5beta-cholanate + H+ + NADH  (cytosol)

2. 7-alpha hydroxysteroid dehydrogenase, NAD+ dependent, cholate specific, periplasmatic
   Cholate [periplasm] + NAD+ [cytosol] ⇌ 3alpha,12alpha-Dihydroxy-7-oxo-5beta-cholanate [periplasm] + H+ [cytosol] + NADH [cytosol]

3. 7-alpha hydroxysteroid dehydrogenase, NAD+ dependent, chenodeoxycholate specific, periplasmatic
   chenodeoxycholate [periplasm] + NAD+ [cytosol] ⇌ 7-Dehydrochenodeoxycholate [periplasm] + H+ [cytosol] + NADH [cytosol]

4. Glycodeoxycholate hydrolysis by bile salt hydrolase (EC 3.5.1.24), periplasmatic
   Glycodeoxycholic Acid + H2O → deoxycholic acid + Glycine + H+  (periplasm)

5. rxn03289
   3alpha,7alpha,12alpha,24-Tetrahydroxy-5beta-cholestanoyl-CoA + NAD+ ⇌ 3alpha,7alpha,12alpha-trihydroxy-24-oxo-5beta-cholestan-26-oyl-CoA(4-) + H+ + NADH  (cytosol)
   Genes: EC2749250_RS04080 or EC2749250_RS11365

6. Taurodeoxycholate hydrolysis by bile salt hydrolase (EC 3.5.1.24), periplasmatic
   H2O + Taurodeoxycholic acid → deoxycholic acid + Taurine  (periplasm)

Subsystem: Bile acid metabolism